A KEGG organism pathway
Organism: Pseudomonas aeruginosa PAO1 (Prokaryotes > Bacteria > other Gammaproteobacteria > Pseudomonas)
The steps and any description are KEGG's general ones. This genome's genes are matched to them by orthology.

Genes:
ppiA (PA3227): peptidyl-prolyl cis-trans isomerase [K03767; EC 5.2.1.8]

Name of this pathway: Viral life cycle - HIV-1 - Pseudomonas aeruginosa PAO1
KEGG pathway pae03250
Class: Genetic Information Processing > Information processing in viruses
